Cardiolipin Biosynthesis CL(18:1(11Z)/18:1(11Z)/18:3(9Z,12Z,15Z)/22:0) (SMP0081765, PW082781)

Organism: Arabidopsis thaliana
Category: Metabolite Pathway / Metabolic

Description
Cardiolipin (CL) is an important component of the inner mitochondrial membrane, and it is essential for the optimal function of numerous enzymes that are involved in mitochondrial energy metabolism (Wikipedia). Cardiolipin biosynthesis occurs mainly in the mitochondria. All membrane-localized enzymes are coloured dark green in the image. First, dihydroxyacetone phosphate (or glycerone phosphate) from glycolysis is used by the chloroplastic enzyme glycerol-3-phosphate dehydrogenase [NAD(+)] to synthesize sn-glycerol 3-phosphate. Second, the mitochondrial enzyme glycerol-3-phosphate acyltransferase esterifies an acyl-group to the sn-1 position of sn-glycerol 3-phosphate to form 1-acyl-sn-glycerol 3-phosphate (lysophosphatidic acid or LPA). Third, the enzyme 1-acyl-sn-glycerol-3-phosphate acyltransferase converts LPA into phosphatidic acid (PA or 1,2-diacyl-sn-glycerol 3-phosphate) by esterifying an acyl-group to the sn-2 position of the glycerol backbone. PA is then transferred to the inner mitochondrial membrane to continue cardiolipin synthesis. Fourth, magnesium-dependent phosphatidate cytidylyltransferase catalyzes the conversion of PA into CDP-diacylglycerol. Fifth, CDP-diacylglycerol--glycerol-3-phosphate 3-phosphatidyltransferase synthesizes phosphatidylglycerophosphate (PGP). Sixth, phosphatidylglycerophosphatase and protein-tyrosine phosphatase dephosphorylates PGP to form phosphatidylglycerol (PG). Last, cardiolipin synthase catalyzes the synthesis of cardiolipin by transferring a phosphatidyl group from a second CDP-diacylglycerol to PG. It requires a divalent metal cation cofactor.

Proteins
Cardiolipin synthase (CMP-forming), mitochondrial (CLS, Q93YW7); Phosphatidate cytidylyltransferase 1 (CDS1, O04928); 1-acyl-sn-glycerol-3-phosphate acyltransferase 3 (LPAT3, Q9SYC8); Putative dual specificity protein phosphatase DSP8 (AT2G35680, Q9ZQP1); glycerol-3-phosphate acyltransferase 1 (GPAT1, Q9SHJ5); CDP-diacylglycerol--glycerol-3-phosphate 3-phosphatidyltransferase 1, chloroplastic (PGP1, O80952); Glycerol-3-phosphate dehydrogenase [NAD(+)] 1, chloroplastic (DHAPRD, Q9SCX9)

Metabolites
CDP-DG(18:1(11Z)/18:1(11Z)); CDP-DG(18:3(9Z,12Z,15Z)/22:0); CL(18:1(11Z)/18:1(11Z)/18:3(9Z,12Z,15Z)/22:0); Coenzyme A; Cytidine monophosphate; Cytidine triphosphate; Dihydroxyacetone phosphate; Glycerol 3-phosphate; Hydrogen Ion; LPA(18:1(11Z)/0:0); NAD; NADH; PA(18:1(11Z)/18:1(11Z)); PG(18:1(11Z)/18:1(11Z)); PGP(18:1(11Z)/18:1(11Z)); Phosphate; Pyrophosphate; Water; cis-Vaccenoyl-CoA

Reactions
1. NADH + Dihydroxyacetone phosphate + Hydrogen Ion => NAD + Glycerol 3-phosphate; enzyme: Glycerol-3-phosphate dehydrogenase [NAD(+)], chloroplastic (DHAPRD)
2. Glycerol 3-phosphate + cis-Vaccenoyl-CoA => Coenzyme A + LPA(18:1(11Z)/0:0); enzyme: glycerol-3-phosphate acyltransferase 1 (GPAT1)
3. LPA(18:1(11Z)/0:0) + cis-Vaccenoyl-CoA => Coenzyme A + PA(18:1(11Z)/18:1(11Z)); enzyme: 1-acyl-sn-glycerol-3-phosphate acyltransferase 3 (LPAT3)
4. Transport: PA(18:1(11Z)/18:1(11Z)) [Mitochondrial Outer Membrane] => PA(18:1(11Z)/18:1(11Z)) [Mitochondrial Inner Membrane]
5. Cytidine triphosphate + PA(18:1(11Z)/18:1(11Z)) => Pyrophosphate + CDP-DG(18:1(11Z)/18:1(11Z)); enzyme: Phosphatidate cytidylyltransferase 1 (CDS1); EC 2.7.7.41
6. CDP-DG(18:1(11Z)/18:1(11Z)) + Glycerol 3-phosphate => Cytidine monophosphate + PGP(18:1(11Z)/18:1(11Z)); enzyme: CDP-diacylglycerol--glycerol-3-phosphate 3-phosphatidyltransferase 1, chloroplastic (PGP1); EC 2.7.8.5
7. Water + PGP(18:1(11Z)/18:1(11Z)) => Phosphate + PG(18:1(11Z)/18:1(11Z)); enzyme: Putative dual specificity protein phosphatase DSP8 (AT2G35680)
8. CDP-DG(18:3(9Z,12Z,15Z)/22:0) + PG(18:1(11Z)/18:1(11Z)) => Cytidine monophosphate + CL(18:1(11Z)/18:1(11Z)/18:3(9Z,12Z,15Z)/22:0); enzyme: Cardiolipin synthase (CMP-forming), mitochondrial (CLS)

Linked pathways
Glycolysis via Dihydroxyacetone phosphate

References
PMID 22409430, PMID 22303259, PMID 9628582, PMID 27862469, PMID 14593172, PMID 12897259, PMID 11130712, PMID 14993207, PMID 9085581, PMID 12068104, PMID 10617197